Citrate cycle (TCA cycle) in an organism or community that the file does not name
Subsystem of TBepi3475 (joshamilton/Hamilton_acI_2017), a genome-scale metabolic model of an organism or community that the file does not name. It holds 11 reactions and 10 genes.
The model file names no subsystems; reactions are grouped by the subsystem or pathway that their identifiers have in BiGG, VMH, KEGG or MetaCyc, so a group may be only a fragment of its pathway.

1. Isocitrate:NADP+ oxidoreductase (decarboxylating) (rxn01387_c), EC 1.1.1.42
   Isocitrate ⇌ Oxalosuccinate  (cytosol)
   Genes: TBepi3475_CDS_1113

2. Oxalosuccinate:NADP+ oxidoreductase (decarboxylating) (rxn00199_c), EC 1.1.1.42, 4.1.1.-
   Oxalosuccinate → 2-Oxoglutarate  (cytosol)
   Genes: TBepi3475_CDS_1113

3. 2-Oxoglutarate:Thiamin diphosphate 2-oxidoreductase(decarboxylating (rxn00441_c), EC 1.2.4.2
   2-Oxoglutarate + TPP → 3-Carboxy-1-hydroxypropyl-ThPP  (cytosol)
   Genes: TBepi3475_CDS_1643 or TBepi3475_CDS_1953

4. 3-Carboxy-1-hydroxypropyl-ThPP:lipoamde (rxn02376_c), EC 1.2.4.2
   Lipoamide + 3-Carboxy-1-hydroxypropyl-ThPP ⇌ TPP + S-Succinyldihydrolipoamide  (cytosol)
   Genes: TBepi3475_CDS_1643 or TBepi3475_CDS_1953

5. succinyl-CoA:enzyme N6-(dihydrolipoyl)lysine S-succinyltransferase (rxn01872_c), EC 2.3.1.61
   Succinyl-CoA + Dihydrolipoamide ⇌ S-Succinyldihydrolipoamide  (cytosol)
   Genes: TBepi3475_CDS_1643

6. (S)-malate:NAD+ oxidoreductase (rxn00248_c), EC 1.1.1.299, 1.1.1.37
   L-Malate ⇌ Oxaloacetate  (cytosol)
   Genes: TBepi3475_CDS_1114

7. Citrate oxaloacetate-lyase ((pro-3S)-CH2COO- -> acetyl-CoA) (rxn00256_c), EC 2.3.3.1, 2.3.3.16, 2.3.3.3
   Oxaloacetate → Citrate  (cytosol)
   Genes: TBepi3475_CDS_1102

8. citrate hydro-lyase (rxn00974_c), EC 4.2.1.3, 4.2.1.4
   Citrate ⇌ cis-Aconitate  (cytosol)
   Genes: unknown gene and (TBepi3475_CDS_1570 or TBepi3475_CDS_1227)

9. isocitrate hydro-lyase (rxn01388_c), EC 4.2.1.3
   Isocitrate ⇌ cis-Aconitate  (cytosol)
   Genes: unknown gene and (TBepi3475_CDS_1570 or TBepi3475_CDS_1227)

10. (S)-Malate hydro-lyase (rxn00799_c), EC 4.2.1.2
   L-Malate ⇌ Fumarate  (cytosol)
   Genes: TBepi3475_CDS_990

11. Succinate:CoA ligase (ADP-forming) (rxn00285_c), EC 6.2.1.5
   Succinate ⇌ Succinyl-CoA  (cytosol)
   Genes: TBepi3475_CDS_1168 and TBepi3475_CDS_1169

Genes: TBepi3475_CDS_1113, TBepi3475_CDS_1114, TBepi3475_CDS_1570, TBepi3475_CDS_1227, TBepi3475_CDS_1643, TBepi3475_CDS_1953, TBepi3475_CDS_990, TBepi3475_CDS_1102, TBepi3475_CDS_1168, TBepi3475_CDS_1169